173.210 (emmamglass/PATHGENN): Sulfur metabolism
Organism: Leptospira interrogans
4 reactions and 4 genes.
The model file names no subsystems; reactions are grouped by the subsystem or pathway that their identifiers have in BiGG, VMH, KEGG or MetaCyc, so a group may be only a fragment of its pathway.
Identifiers like ter:Tery_3252 are KEGG genes, often of other species, which seem to stand in for this genome's matching genes.

- Alkanesulfonate + FMNH2 + O2 ⇌ FMN + Sulfite + RCHO + H2O in the cytosol. alkanesulfonate, reduced-FMN:oxygen oxidoreductase (EC 1.14.14.5), encoded by ter:Tery_3252.
- 3-phosphoadenylylsulfate + trdrd ⇌ Adenosine 3-5-bisphosphate + H+ + Sulfite + trdox in the cytosol. Phosphoadenylyl-Sulfate Reductase (Thioredoxin) (EC 1.8.4.8), encoded by lil:LA_4221.
- 6 H+ + Sulfite + 6 Reducedferredoxin ⇌ 3 H2O + H2S + 6 Oxidizedferredoxin in the cytosol. Sulfite Reductase (Ferredoxin) (EC 1.8.7.1), encoded by lil:LA_4216.
- HCN + H2S2O3 ⇌ Thiocyanate + H+ + Sulfite in the cytosol. thiosulfate:cyanide sulfurtranserase (EC 2.8.1.1), encoded by lil:LA_2947.

Genes: ter:Tery_3252, lil:LA_4221, lil:LA_4216, lil:LA_2947